# Cardiolipin Biosynthesis CL(20:3(11Z,14Z,17Z)/18:0/18:2(9Z,12Z)/18:2(9Z,12Z)) (SMP0694351)

Organism: Rattus norvegicus
Category: Metabolite Pathway / Metabolic
Propagated by homology from SMP0238419

## Summary
Cardiolipin (CL) is an important component of the inner mitochondrial membrane where it constitutes about 20% of the total lipid composition. It is essential for the optimal function of numerous enzymes that are involved in mitochondrial energy metabolism (Wikipedia). Cardiolipin biosynthesis occurs mainly in the mitochondria, but there also exists an alternative synthesis route for CDP-diacylglycerol that takes place in the endoplasmic reticulum. This second route may supplement this pathway. All membrane-localized enzymes are coloured dark green in the image. First, dihydroxyacetone phosphate (or glycerone phosphate) from glycolysis is used by the cytosolic enzyme glycerol-3-phosphate dehydrogenase [NAD(+)] to synthesize sn-glycerol 3-phosphate. Second, the mitochondrial outer membrane enzyme glycerol-3-phosphate acyltransferase esterifies an acyl-group to the sn-1 position of sn-glycerol 3-phosphate to form 1-acyl-sn-glycerol 3-phosphate (lysophosphatidic acid or LPA). Third, the enzyme 1-acyl-sn-glycerol-3-phosphate acyltransferase converts LPA into phosphatidic acid (PA or 1,2-diacyl-sn-glycerol 3-phosphate) by esterifying an acyl-group to the sn-2 position of the glycerol backbone. PA is then transferred to the inner mitochondrial membrane to continue cardiolipin synthesis. Fourth, magnesium-dependent phosphatidate cytidylyltransferase catalyzes the conversion of PA into CDP-diacylglycerol. Fifth, CDP-diacylglycerol--glycerol-3-phosphate 3-phosphatidyltransferase synthesizes phosphatidylglycerophosphate (PGP). Sixth, phosphatidylglycerophosphatase and protein-tyrosine phosphatase dephosphorylates PGP to form phosphatidylglycerol (PG). Last, cardiolipin synthase catalyzes the synthesis of cardiolipin by transferring a phosphatidyl group from a second CDP-diacylglycerol to PG. It requires a divalent metal cation cofactor.

## References
PMID 15057822, PMID 22673903, PMID 15489334, PMID 15632090